R_gnavus (behzadk/ParaGEM): Oxidative Phosphorylation
Organism: an organism or community that the file does not name
4 reactions and 3 genes.
The model file names no subsystems; reactions are grouped by the subsystem or pathway that their identifiers have in BiGG, VMH, KEGG or MetaCyc, so a group may be only a fragment of its pathway.

1. Calcium transport via ABC system, EC 3.6.3.8
   ATP [cytosol] + H2O [cytosol] + Calcium [extracellular space] -> ADP [cytosol] + Calcium [cytosol] + H+ [cytosol] + Phosphate [cytosol]
   Genes: EDN79297_1

2. L-Lactate dehydrogenase (ubiquinone), EC 1.1.2.3
   L-Lactate + Ubiquinone-8 -> Pyruvate + Ubiquinol-8  (cytosol)
   Genes: EDN79113_1

3. L-Lactate dehydrogenase (menaquinone), EC 1.1.2.3
   L-Lactate + Menaquinone 8 -> Menaquinol 8 + Pyruvate  (cytosol)
   Genes: EDN79113_1

4. Thioredoxin reductase (NADPH), EC 1.8.1.9
   H+ + Nicotinamide adenine dinucleotide phosphate - reduced + Oxidized thioredoxin -> Nicotinamide adenine dinucleotide phosphate + Reduced thioredoxin  (cytosol)
   Genes: EDN76840_1

Genes: EDN79297_1, EDN79113_1, EDN76840_1